One subsystem of AGORA2 Akkermansia sp KLE1797, a genome-scale metabolic model of Akkermansia sp KLE1797, version 2.01: 21 reactions and 15 genes.

reaction | equation | compartment | EC | gene rule | PMID
4-amino-4-deoxychorismate synthase | chorismate + L-glutamine => 4-amino-4-deoxychorismate + L-glutamate | cytosol | 2.6.1.85 | HMPREF3038_RS10695 or HMPREF3038_RS02965 or HMPREF3038_RS10690 | -
4-aminobenzoate synthase | 4-amino-4-deoxychorismate => 4-Aminobenzoate + proton + Pyruvate | cytosol | 4.1.3.38 | HMPREF3038_RS10685 | -
dihydropteroate synthase | 2-Amino-4-hydroxy-6-hydroxymethyl-7,8-dihydropteridine + 4-Aminobenzoate => Dihydropteroate + Water | cytosol | 2.5.1.15 | HMPREF3038_RS03895 | -
dihydrofolate synthase | ATP + Dihydropteroate + L-glutamate => ADP + 7,8-Dihydrofolate + proton + hydrogenphosphate | cytosol | 6.3.2.12 | HMPREF3038_RS04910 and HMPREF3038_RS04910 | -
dihydrofolate reductase | 7,8-Dihydrofolate + Nicotinamide adenine dinucleotide phosphate <=> Folate + Nicotinamide adenine dinucleotide phosphate - reduced | cytosol | 1.5.1.3 | HMPREF3038_RS11325 | -
Dihydrofolate Reductase | 7,8-Dihydrofolate + proton + Nicotinamide adenine dinucleotide phosphate - reduced <=> Nicotinamide adenine dinucleotide phosphate + 5,6,7,8-Tetrahydrofolate | cytosol | 1.5.1.3 | HMPREF3038_RS11325 | -
TetrahydrofolateL-glutamate gamma-ligase (ADP-forming) | ATP + L-glutamate + 5,6,7,8-Tetrahydrofolate => ADP + proton + hydrogenphosphate + Tetrahydrofolyl-[Glu](2) | cytosol | 6.3.2.17 | HMPREF3038_RS04910 and HMPREF3038_RS04910 | -
Formate-Tetrahydrofolate Ligase | ATP + Formate + 5,6,7,8-Tetrahydrofolate => 10-Formyltetrahydrofolate + ADP + hydrogenphosphate | cytosol | 6.3.2.17 | HMPREF3038_RS06110 | -
Folylpolyglutamate Synthetase (10Fthf) | 10-Formyltetrahydrofolate + ATP + 4 L-glutamate => 10-formyltetrahydrofolate-[Glu](5) + ADP + 3 Water + proton + hydrogenphosphate | cytosol | 6.3.2.17 | HMPREF3038_RS04910 and HMPREF3038_RS04910 | -
Methenyltetrahydrofolate Cyclohydrolase | Water + 5,10-Methenyltetrahydrofolate <=> 10-Formyltetrahydrofolate + proton | cytosol | 3.5.4.9 | HMPREF3038_RS06110 or (HMPREF3038_RS08280 and HMPREF3038_RS08280) | -
dihydropteroate synthase | 2-Amino-4-hydroxy-6-hydroxymethyl-7,8-dihydropteridine diphosphate + 4-Aminobenzoate => Dihydropteroate + Diphosphate | cytosol | 2.5.1.15 | HMPREF3038_RS03895 | -
alkaline phosphatase (Dihydroneopterin) | 7,8-dihydroneopterin 3-triphosphate(4-) + 3 Water => Dihydroneopterin + 2 proton + 3 hydrogenphosphate | cytosol | 3.1.3.1 | HMPREF3038_RS12865 | -
Meso-diaminopimelate D-dehydrogenase | meso-2,6-Diaminoheptanedioate + Water + Nicotinamide adenine dinucleotide phosphate <=> proton + L-2-Amino-6-oxopimelate + Nicotinamide adenine dinucleotide phosphate - reduced + Ammonium | cytosol | 1.4.1.16 | HMPREF3038_RS04165 | -
5-Formethyltetrahydrofolate Cyclo-Ligase | 5-formyltetrahydrofolate(2-) + ATP => ADP + 5,10-Methenyltetrahydrofolate + hydrogenphosphate | cytosol | 6.3.3.2 | HMPREF3038_RS10905 | -
Methylenetetrahydrofolate Dehydrogenase (NADP) | 5,10-Methylenetetrahydrofolate + Nicotinamide adenine dinucleotide phosphate <=> 5,10-Methenyltetrahydrofolate + Nicotinamide adenine dinucleotide phosphate - reduced | cytosol | 1.5.1.5 | HMPREF3038_RS08280 and HMPREF3038_RS08280 | -
2-amino-4-hydroxy-6-hydroxymethyldihydropteridine diphosphokinase | 2-Amino-4-hydroxy-6-hydroxymethyl-7,8-dihydropteridine + ATP => 2-Amino-4-hydroxy-6-hydroxymethyl-7,8-dihydropteridine diphosphate + AMP + proton | cytosol | 2.7.6.3 | HMPREF3038_RS09535 | -
methylenetetrahydrofolate reductase NADPH2 | 5-Methyltetrahydrofolate + Nicotinamide adenine dinucleotide phosphate <=> 2 proton + 5,10-Methylenetetrahydrofolate + Nicotinamide adenine dinucleotide phosphate - reduced | cytosol | 1.5.1.20 | HMPREF3038_RS00420 | -
GTP 7, 8-8, 9-Dihydrolase | GTP + Water => Formamidopyrimidine nucleoside triphosphate | cytosol | 3.5.4.16 | HMPREF3038_RS11965 | -
Formamidopyrimidine Nucleoside Triphosphate 7, 8-8, 9-Dihydrolase | Formamidopyrimidine nucleoside triphosphate + Water => 2,5-Diaminopyrimidine nucleoside triphosphate + Formate + proton | cytosol | 3.5.4.16 | HMPREF3038_RS11965 | -
GTP 7, 8-8, 9-Dihydrolase | 2,5-Diaminopyrimidine nucleoside triphosphate => 2,5-Diamino-6-(5-triphosphoryl-3,4-trihydroxy-2-oxopentyl)- amino-4-oxopyrimidine | cytosol | 3.5.4.16 | HMPREF3038_RS11965 | -
2-Amino-4-Hydroxy-6- (Erythro-1, 2, 3-Trihydroxypropyl) Dihydropteridine Triphosphate 7, 8-8, 9-Dihydrolase | 7,8-dihydroneopterin 3-triphosphate(4-) + Water => 2,5-Diamino-6-(5-triphosphoryl-3,4-trihydroxy-2-oxopentyl)- amino-4-oxopyrimidine | cytosol | 3.5.4.16 | HMPREF3038_RS11965 | -

Genes: HMPREF3038_RS10685, HMPREF3038_RS10695, HMPREF3038_RS02965, HMPREF3038_RS10690, HMPREF3038_RS12865, HMPREF3038_RS04165, HMPREF3038_RS11325, HMPREF3038_RS04910, HMPREF3038_RS03895, HMPREF3038_RS10905, HMPREF3038_RS06110, HMPREF3038_RS09535, HMPREF3038_RS00420, HMPREF3038_RS08280, HMPREF3038_RS11965

Subsystem: Folate metabolism